One subsystem of Genome-scale metabolic model for hepatocytes, iHepatocytes2322 (SysBioChalmers/EnzymeConstrained_humanModels), a genome-scale metabolic model of Homo sapiens: 20 reactions and 45 genes.

- O2_O2 + tetrahydrobiopterin_C9H15N5O3 + tryptophan_C11H12N2O2 → 4alpha-hydroxytetrahydrobiopterin_C9H15N5O4 + 5-hydroxy-L-tryptophan_C11H12N2O3 in the cytosol. HMR_4537 (EC 1.14.16.4), encoded by (TPH1) or (TPH2).
- 5-hydroxy-L-tryptophan_C11H12N2O3 → CO2_CO2 + serotonin_C10H12N2O in the cytosol. HMR_4545 (EC 4.1.1.28), encoded by DDC.
- acetyl-CoA_C23H38N7O17P3S + serotonin_C10H12N2O → CoA_C21H36N7O16P3S + N-acetyl-serotonin_C12H14N2O2 in the cytosol. HMR_4546 (EC 2.3.1.87), encoded by AANAT.
- N-acetyl-serotonin_C12H14N2O2 + SAM_C15H22N6O5S → melatonin_C13H16N2O2 + SAH_C14H20N6O5S in the cytosol. HMR_4547 (EC 2.1.1.4), encoded by ENSG00000196433.
- 6-hydroxymelatonin_C13H16N2O3 + H+_H ⇌ hydroxide_HO + melatonin_C13H16N2O2 in the cytosol. HMR_4548 (EC 1.14.14.1), encoded by (CYP1B1) or (CYP1A1) or (CYP1A2).
- hydroxide_HO + melatonin_C13H16N2O2 ⇌ melatonin radical_C13H17N2O3 in the cytosol. HMR_4552, no gene assigned.
- cyclic-3-hydroxymelatonin_C13H16N2O3 + H2O_H2O ⇌ hydroxide_HO + melatonin radical_C13H17N2O3 in the cytosol. HMR_4553, no gene assigned.
- melatonin_C13H16N2O2 + O2_O2 → formyl-N-acetyl-5-methoxykynurenamine_C13H16N2O4 in the cytosol. HMR_4550 (EC 1.13.11.52), encoded by IDO1.
- formyl-N-acetyl-5-methoxykynurenamine_C13H16N2O4 + 2 H+_H + H2O2_H2O2 ⇌ formate_CH2O2 + H2O_H2O + N-acetyl-5-methoxykynuramine_C12H16N2O3 in the cytosol. HMR_4551, no gene assigned.
- 6-hydroxy-1,2,3,4-tetrahydro-beta-carboline_C11H12N2O + H2O_H2O ⇌ formaldehyde_CH2O + serotonin_C10H12N2O in the cytosol. HMR_4554, no gene assigned.
- SAM_C15H22N6O5S + serotonin_C10H12N2O → N-methylserotonin_C11H14N2O + SAH_C14H20N6O5S in the cytosol. HMR_4555 (EC 2.1.1.49), encoded by INMT.
- N-methylserotonin_C11H14N2O + SAM_C15H22N6O5S ⇌ bufotenine_C12H16N2O + SAH_C14H20N6O5S in the cytosol. HMR_4556 (EC 2.1.1.49), encoded by INMT.
- O2_O2 + serotonin_C10H12N2O → formyl-5-hydroxykynurenamine_C10H12N2O3 in the cytosol. HMR_4557 (EC 1.13.11.52), encoded by IDO1.
- H2O_H2O + O2_O2 + serotonin_C10H12N2O → 5-hydroxyindoleacetaldehyde_C10H9NO2 + H2O2_H2O2 + NH3_NH3 in the cytosol. HMR_4558 (EC 1.4.3.4), encoded by (MAOB) or (MAOA).
- 5-hydroxyindoleacetaldehyde_C10H9NO2 + H2O_H2O + NAD+_C21H28N7O14P2 → 5-hydroxyindoleacetate_C10H9NO3 + H+_H + NADH_C21H29N7O14P2 in the cytosol. HMR_4559 (EC 1.2.1.3), encoded by (ALDH3A2) or (ALDH2) or (ALDH1B1) or (ALDH9A1) or (ALDH7A1).
- 5-hydroxyindoleacetate_C10H9NO3 + SAM_C15H22N6O5S → 5-methoxyindoleacetate_C11H11NO3 + SAH_C14H20N6O5S in the cytosol. HMR_4564 (EC 2.1.1.4), encoded by ENSG00000196433.
- 6-hydroxymelatonin-sulfate_C13H16N2O6S + 2 H+_H ⇌ 6-hydroxymelatonin_C13H16N2O3 + sulfite_H2SO3 in the cytosol. HMR_4549 (EC 2.8.2.-), encoded by (NDST1) or (UST) or (CHST10) or (CHST4) or (CHST7) or (HS2ST1) or (CHST9) or (NDST3) or (NDST2) or (SULT1B1) or (CHST2) or (GAL3ST3) or (HS6ST3) or (GAL3ST4) or (SULT1C4) or (SULT1C2) or (SLX1A-SULT1A3).
- 5-hydroxyindoleacetaldehyde_C10H9NO2 + H+_H + NADPH_C21H30N7O17P3 ⇌ 5-hydroxytryptophol_C10H11NO2 + NADP+_C21H29N7O17P3 in the cytosol. HMR_4561 (EC 1.1.1.1), encoded by (ADHFE1) or (ADH6) or (ADH1A) or (ADH7) or (ADH1B) or (ADH5) or (ADH4) or (ADH1C).
- 5-hydroxytryptophol_C10H11NO2 + SAM_C15H22N6O5S → 5-methoxytryptophol_C11H13NO2 + SAH_C14H20N6O5S in the cytosol. HMR_4563 (EC 2.1.1.6), encoded by (COMT) or (LRRC51).
- 5-hydroxyindoleacetaldehyde_C10H9NO2 + H2O_H2O + O2_O2 → 5-hydroxyindoleacetate_C10H9NO3 + H2O2_H2O2 in the cytosol. HMR_4560 (EC 1.2.3.1), encoded by AOX1.

Genes: TPH1, TPH2, DDC, AANAT, ENSG00000196433, CYP1B1, CYP1A1, CYP1A2, NDST1, UST, CHST10, CHST4, CHST7, HS2ST1, CHST9, NDST3, NDST2, SULT1B1, CHST2, GAL3ST3, HS6ST3, GAL3ST4, SULT1C4, SULT1C2, SLX1A-SULT1A3, IDO1, INMT, MAOB, MAOA, ALDH3A2, ALDH2, ALDH1B1, ALDH9A1, ALDH7A1, AOX1, ADHFE1, ADH6, ADH1A, ADH7, ADH1B, ADH5, ADH4, ADH1C, COMT, LRRC51

Subsystem: Serotonin and melatonin biosynthesis